Cardiolipin Biosynthesis CL(i-12:0/a-15:0/i-12:0/i-12:0) (SMP0049881, PW050789)

Organism: Homo sapiens
Category: Disease

Description:
Cardiolipin (CL) is an important component of the inner mitochondrial membrane where it constitutes about 20% of the total lipid composition. It is essential for the optimal function of numerous enzymes that are involved in mitochondrial energy metabolism. (Wikipedia) Cardiolipin biosynthesis occurs mainly in the mitochondria, but there also exists an alternative synthesis route for CDP-diacylglycerol that takes place in the endoplasmic reticulum. This second route may supplement this pathway. All membrane-localized enzymes are coloured dark green in the image. First, dihydroxyacetone phosphate (or glycerone phosphate) from glycolysis is used by the cytosolic enzyme glycerol-3-phosphate dehydrogenase [NAD(+)] to synthesize sn-glycerol 3-phosphate. Second, the mitochondrial outer membrane enzyme glycerol-3-phosphate acyltransferase esterifies an acyl-group to the sn-1 position of sn-glycerol 3-phosphate to form 1-acyl-sn-glycerol 3-phosphate (lysophosphatidic acid or LPA). Third, the enzyme 1-acyl-sn-glycerol-3-phosphate acyltransferase converts LPA into phosphatidic acid (PA or 1,2-diacyl-sn-glycerol 3-phosphate) by esterifying an acyl-group to the sn-2 position of the glycerol backbone. PA is then transferred to the inner mitochondrial membrane to continue cardiolipin synthesis. Fourth, magnesium-dependent phosphatidate cytidylyltransferase catalyzes the conversion of PA into CDP-diacylglycerol. Fifth, CDP-diacylglycerol--glycerol-3-phosphate 3-phosphatidyltransferase synthesizes phosphatidylglycerophosphate (PGP). Sixth, phosphatidylglycerophosphatase and protein-tyrosine phosphatase dephosphorylates PGP to form phosphatidylglycerol (PG). Last, cardiolipin synthase catalyzes the synthesis of cardiolipin by transferring a phosphatidyl group from a second CDP-diacylglycerol to PG. It requires a divalent metal cation cofactor. Newly synthesized cardiolipins undergo remodeling, a process carried out by the enzyme tafazzin. A mutated tafazzin gene disrupts this post-synthetic remodeling and causes Barth syndrome (BTHS), an X-linked human disease (PMID: 16973164). BTHS patients seem to lack acyl specificity and consequently, many potential cardiolipin species can exist (PMID: 16226238).

Reactions:
1. NADH + Dihydroxyacetone phosphate + Hydrogen Ion => NAD + Glycerol 3-phosphate; catalyst: Glycerol-3-phosphate dehydrogenase [NAD(+)], cytoplasmic (GPD1)
2. Isododecanoyl-CoA + Glycerol 3-phosphate => Coenzyme A + LPA(i-12:0/0:0); catalyst: Glycerol-3-phosphate acyltransferase 1, mitochondrial (GPAM)
3. LPA(i-12:0/0:0) + Anteisopentadecanoyl-CoA => Coenzyme A + PA(i-12:0/a-15:0); catalyst: 1-acyl-sn-glycerol-3-phosphate acyltransferase epsilon (AGPAT5)
4. Cytidine triphosphate + PA(i-12:0/a-15:0) => CDP-DG(i-12:0/a-15:0) + Pyrophosphate; catalyst: Phosphatidate cytidylyltransferase 2 (CDS2); EC 2.7.7.41
5. CDP-DG(i-12:0/a-15:0) + Glycerol 3-phosphate => Cytidine monophosphate + PGP(i-12:0/a-15:0); catalyst: CDP-diacylglycerol--glycerol-3-phosphate 3-phosphatidyltransferase, mitochondrial (PGS1); EC 2.7.8.5
6. Water + PGP(i-12:0/a-15:0) => PG(i-12:0/a-15:0) + Phosphate; catalyst: Phosphatidylglycerophosphatase and protein-tyrosine phosphatase 1 (PTPMT1)
7. PG(i-12:0/a-15:0) + CDP-DG(i-12:0/i-12:0) => Cytidine monophosphate + CL(i-12:0/a-15:0/i-12:0/i-12:0); catalyst: Cardiolipin synthase (CRLS1)

Linked pathways:
Glycolysis via Dihydroxyacetone phosphate

Proteins:
Phosphatidate cytidylyltransferase 2 (CDS2, O95674); Cardiolipin synthase (CRLS1, Q9UJA2); CDP-diacylglycerol--glycerol-3-phosphate 3-phosphatidyltransferase, mitochondrial (PGS1, Q32NB8); Glycerol-3-phosphate acyltransferase 1, mitochondrial (GPAM, Q9HCL2); Glycerol-3-phosphate dehydrogenase [NAD(+)], cytoplasmic (GPD1, P21695); Phosphatidylglycerophosphatase and protein-tyrosine phosphatase 1 (PTPMT1, Q8WUK0); 1-acyl-sn-glycerol-3-phosphate acyltransferase epsilon (AGPAT5, Q9NUQ2)

Metabolites:
Anteisopentadecanoyl-CoA; CDP-DG(i-12:0/a-15:0); CDP-DG(i-12:0/i-12:0); CL(i-12:0/a-15:0/i-12:0/i-12:0); Coenzyme A; Cytidine monophosphate; Cytidine triphosphate; Dihydroxyacetone phosphate; Glycerol 3-phosphate; Hydrogen Ion; Isododecanoyl-CoA; LPA(i-12:0/0:0); NAD; NADH; PA(i-12:0/a-15:0); PG(i-12:0/a-15:0); PGP(i-12:0/a-15:0); Phosphate; Pyrophosphate; Water

References:
PMID 16678169, PMID 21173190, PMID 22409430, PMID 18238778, PMID 16460752, PMID 24549054, PMID 7772607, PMID 14702039, PMID 17974005